Path2Models BMID000000140415: Novobiocin biosynthesis
Organism: Bifidobacterium animalis subsp. lactis (strain V9)
2 reactions and 3 genes.
The model assigns no subsystems; reactions are grouped by the KEGG pathway of their KEGG reaction, so a group may be only a fragment of its pathway. Arrows are two-way because the pipeline did not curate directions.

- 2-oxoglutarate + L-tyrosine zwitterion <=> 3-(4-hydroxyphenyl)pyruvate + L-glutamate in the intracellular. L-tyrosine:2-oxoglutarate aminotransferase (EC 2.6.1.1, 2.6.1.5, 2.6.1.57, 2.6.1.9), encoded by BalV_0248 or BalV_1188.
- prephenate + NAD(+) <=> NADH(2-) + CO(2) + 3-(4-hydroxyphenyl)pyruvate in the intracellular. Prephenate:NAD+ oxidoreductase(decarboxylating) (EC 1.3.1.12, 1.3.1.43, 1.3.1.52), encoded by BalV_1114.

Genes: BalV_0248, BalV_1188, BalV_1114